AGORA2 Selenomonas noxia ATCC 43541: Aminosugar metabolism
Organism: Selenomonas noxia ATCC 43541
11 reactions and 10 genes.

- CDPglucose => CDP-4-dehydro-6-deoxy-D-glucose + Water in the cytosol. CDPglucose 4,6-hydro-lyase (EC 4.2.1.45), encoded by rfbG.
- D-Fructose 6-phosphate + L-glutamine => D-Glucosamine 6-phosphate + L-glutamate in the cytosol. Glutamine-Fructose-6-Phosphate Transaminase (EC 2.6.1.16), encoded by glmS.
- N-Acetyl-D-glucosamine 1-phosphate + proton + UTP => Diphosphate + UDP-N-acetyl-alpha-D-glucosamine(2-) in the cytosol. UDP-N-Acetylglucosamine Diphosphorylase (EC 2.7.7.23), encoded by glmU and glmU.
- UDP-N-acetyl-alpha-D-glucosamine(2-) <=> UDP-N-acetyl-D-mannosamine in the cytosol. UDP-N-acetylglucosamine 2-epimerase (EC 5.1.3.14), encoded by wecB.
- UDP-N-acetyl-D-mannosamine + Undecaprenyl diphospho N-acetyl-glucosamine <=> N-Acetyl-beta-D-mannosaminyl-1,4-N-acetyl-D- glucosaminyldiphosphoundecaprenol + proton + UDP in the cytosol. beta-1,4-N-acetylmannosaminyltransferase (EC 2.4.1.187), encoded by HMPREF7545_RS08670.
- Water + UDP-N-acetyl-alpha-D-glucosamine(2-) <=> N-acetyl-D-mannosamine + proton + UDP in the cytosol. UDP-N-acetyl-D-glucosamine 2-epimerase (Hydrolysis) (EC 3.2.1.183, 5.1.3.14, 5.1.3.7), encoded by wecB.
- N-acetyl-D-mannosamine + Water + Phosphoenolpyruvate => N-acetylneuraminate + hydrogenphosphate in the cytosol. N-acetylneuraminate synthase (EC 2.5.1.56, 4.1.3.19), encoded by HMPREF7545_RS00755.
- N-acetylneuraminate + CTP => CMP-N-acetyl-beta-neuraminate(2-) + Diphosphate in the cytosol. CMP Sialic Acid Synthase (EC 2.7.7.43), encoded by HMPREF7545_RS00765.
- UDP-N-acetyl-alpha-D-glucosamine(2-) <=> UDP-N-acetyl-D-galactosamine(2-) in the cytosol. UDP-N-Acetylglucosamine 4-Epimerase (EC 5.1.3.7), encoded by galE.
- (R)-3-Hydroxytetradecanoyl-[acyl-carrier protein] + UDP-N-acetyl-alpha-D-glucosamine(2-) <=> acyl carrier protein + UDP-3-O-(3-hydroxytetradecanoyl)-N-acetylglucosamine in the cytosol. UDP-N-acetylglucosamine acyltransferase (EC 2.3.1.129), encoded by lpxA.
- Phosphoenolpyruvate + UDP-N-acetyl-alpha-D-glucosamine(2-) <=> hydrogenphosphate + UDP-N-acetyl-3-O-(1-carboxyvinyl)-D-glucosamine in the cytosol. UDP-N-acetylglucosamine 1-carboxyvinyltransferase (EC 2.5.1.7), encoded by murA.